Fluorobenzoate degradation in Streptococcus agalactiae
Subsystem of 1311.983 (emmamglass/PATHGENN), a genome-scale metabolic model of Streptococcus agalactiae. It holds 5 reactions and 1 gene.
The model file names no subsystems; reactions are grouped by the subsystem or pathway that their identifiers have in BiGG, VMH, KEGG or MetaCyc, so a group may be only a fragment of its pathway.
Gene identifiers with a prefix, such as sfd:USDA257_c54430, appear to be sequence matches in KEGG and can belong to other species.

reaction | equation | compartment | EC | gene rule | PMID
4-fluorobenzoate,NADH:oxygen oxidoreductase (1,2-hydroxylating) | 4-Fluorobenzoate + NADH + O2 + H+ <=> 4-Fluorocyclohexadiene-cis,cis-1,2-diol-1-carboxylate + NAD | cytosol | 1.14.12.10 | sfd:USDA257_c54430 | -
2-fluorobenzoate,NADH:oxygen oxidoreductase (1,2-hydroxylating) | 2-Fluorobenzoate + NADH + O2 + H+ <=> 2-Fluorocyclohexadiene-cis,cis-1,2-diol-1-carboxylate + NAD | cytosol | 1.14.12.10 | sfd:USDA257_c54430 | -
3-fluorobenzoate,NADH:oxygen oxidoreductase (1,2-hydroxylating) | 3-Fluorobenzoate + NADH + O2 + H+ <=> 3-Fluorocyclohexadiene-cis,cis-1,2-diol-1-carboxylate + NAD | cytosol | 1.14.12.10 | sfd:USDA257_c54430 | -
2-fluorobenzoate,NADH:oxygen oxidoreductase (1,2-hydroxylating) | NADH + O2 + H+ + 2-Fluorobenzoate <=> 6-Fluorocyclohexadiene-cis,cis-1,2-diol-1-carboxylate + NAD | cytosol | 1.14.12.10 | sfd:USDA257_c54430 | -
3-fluorobenzoate,NADH:oxygen oxidoreductase (1,2-hydroxylating) | NADH + O2 + H+ + 3-Fluorobenzoate <=> 5-Fluorocyclohexadiene-cis,cis-1,2-diol-1-carboxylate + NAD | cytosol | 1.14.12.10 | sfd:USDA257_c54430 | -